GCA_051201525.1 (dienerlab/2026_strain_course): UDP-alpha-D-galactose biosynthesis
Organism: an organism or community that the file does not name
3 reactions and 1 gene.

1. UDPglucose 4-epimerase (rxn00214_c0), EC 5.1.3.2
   UDP-glucose <-> UDP-galactose  (cytosol)
   Genes: CP170812_1_286

2. UDP-N-acetyl-D-glucosamine 4-epimerase (rxn00295_c0), EC 5.1.3.7
   UDP-N-acetylglucosamine <-> UDP-N-acetyl-D-galactosamine  (cytosol)
   Genes: CP170812_1_286

3. dTDPglucose 4-epimerase (rxn02138_c0), EC 5.1.3.2
   dTDPglucose <-> dTDP-galactose  (cytosol)
   Genes: CP170812_1_286